One subsystem of 2702.481 (emmamglass/bacterialvaginosis_interactions), a genome-scale metabolic model of Gardnerella vaginalis: 7 reactions and 5 genes.
The model file names no subsystems; reactions are grouped by the subsystem or pathway that their identifiers have in BiGG, VMH, KEGG or MetaCyc, so a group may be only a fragment of its pathway.
Identifiers like gvg:HMPREF0421_21152 are KEGG genes, often of other species, which seem to stand in for this genome's matching genes.

1. Atp:(R)-5-Diphosphomevalonate Carboxy-Lyase (Adding Atp; Isopentenyl-Diphosphate-Forming), EC 4.1.1.33
   5-diphosphomevalonate + ATP -> Isopentenyldiphosphate + ADP + Phosphate + CO2  (cytosol)
   Genes: gvg:HMPREF0421_21152

2. Di-Trans,Poly-Cis-Decaprenyl-Diphosphate:Isopentenyl-Diphosphate, EC 2.5.1.31
   7 Isopentenyldiphosphate + trans,trans,cis-Geranylgeranyl diphosphate -> Bactoprenyl diphosphate + 7 PPi + 7 H+  (cytosol)
   Genes: gvg:HMPREF0421_20508

3. (2E,6E)-farnesyl diphosphate synthase, EC 2.5.1.10
   Geranyldiphosphate + Isopentenyldiphosphate -> Farnesyldiphosphate + PPi + H+  (cytosol)
   Genes: gvh:HMPREF9231_0947

4. Trans,Trans-Farnesyl-Diphosphate:Isopentenyl-Diphosphate Farnesyltranstransferase, EC 2.5.1.29
   Isopentenyldiphosphate + Farnesyldiphosphate -> Geranylgeranyl diphosphate + PPi + H+  (cytosol)
   Genes: gvh:HMPREF9231_0947

5. (2E,6E)-farnesyl diphosphate synthetase, EC 2.5.1.1
   DMAPP + Isopentenyldiphosphate -> PPi + H+ + Geranyldiphosphate  (cytosol)
   Genes: gvh:HMPREF9231_0947

6. Isopentenylpyrophosphate Isomerase, EC 5.3.3.2
   Isopentenyldiphosphate <-> DMAPP  (cytosol)
   Genes: gvg:HMPREF0421_21151

7. Hydroxymethylglutaryl-Coa Reductase, EC 1.1.1.88
   Mevalonic acid + 2 NAD + CoA <-> 2 NADH + 2 H+ + HMG-CoA  (cytosol)
   Genes: gvg:HMPREF0421_21108

Subsystem: Terpenoid backbone biosynthesis